Stanieria-Cyanosphaera (paromita98/RECONSTRUCTION-OF-GENOME-SCALE-METABOLIC-MODEL): iso-bile acids biosynthesis I
Organism: Stanieria cyanosphaera
8 reactions.

reaction | equation | compartment | EC | gene rule | PMID
3alpha-Hydroxy-5beta-cholanate:NAD+ oxidoreductase | NAD + Lithocholate ⇌ H+ + NADH + 3-Oxo-5beta-cholanate | cytosol | 1.1.1.52 | - | -
3beta-hydroxycholanate 3-dehydrogenase (NAD+) forming isoLCA | NAD + Isolithocholate ⇌ H+ + NADH + 3-Oxo-5beta-cholanate | cytosol | 1.1.1.391 | - | -
3,7,12-trioxo-5beta-cholanate dehydrogenase | NAD + Cholate ⇌ H+ + NADH + (5beta,7alpha,12alpha)-7,12-dihydroxy-3-oxocholan-24-oate | cytosol | 1.1.1.52 | - | -
3beta-hydroxysteroid dehydrogenase | H+ + NADH + (5beta,7alpha,12alpha)-7,12-dihydroxy-3-oxocholan-24-oate ⇌ NAD + (3beta,5beta,7alpha,12alpha)-3,7,12-trihydroxycholan-24-oate | cytosol | 1.1.1.391 | - | -
3beta-hydroxycholanate 3-dehydrogenase (NAD+) forming isoDCA | NAD + 3beta,12alpha-dihydroxy-5beta-cholan-24-oate ⇌ H+ + NADH + (5beta,12alpha)-12-hydroxy-3-oxocholan-24-oate | cytosol | - | - | -
3alpha-hydroxycholanate dehydrogenase (NAD+) utilizing DCA | NAD + Deoxycholate ⇌ H+ + NADH + (5beta,12alpha)-12-hydroxy-3-oxocholan-24-oate | cytosol | 1.1.1.52 | - | -
3-alpha hydroxysteroid dehydrogenase, NAD+ dependent | NAD [cytosol] + Cholate [extracellular space] ⇌ H+ [cytosol] + NADH [cytosol] + (5beta,7alpha,12alpha)-7,12-dihydroxy-3-oxocholan-24-oate [extracellular space] | several | 1.1.1.52 | - | -
3-beta hydroxysteroid dehydrogenase, NAD+ dependent | H+ [cytosol] + NADH [cytosol] + (5beta,7alpha,12alpha)-7,12-dihydroxy-3-oxocholan-24-oate [extracellular space] ⇌ NAD [cytosol] + (3beta,5beta,7alpha,12alpha)-3,7,12-trihydroxycholan-24-oate [extracellular space] | several | 1.1.1.391 | - | -